Pathway: Nucleotide metabolism - Halomonas alkalicola
KEGG pathway halw01232
Organism: Halomonas alkalicola (Prokaryotes > Bacteria > other Gammaproteobacteria > Halomonas)
The steps and any description are KEGG's general ones. This genome's genes are matched to them by orthology.
Only part of this genome's gene assignments is listed here.
Class: Pathway map

[Guanine ribonucleotide biosynthesis, IMP => GDP,GTP (module M00050, complete in this genome)]
Step 1: IMP => Xanthosine 5'-phosphate. IMP + NAD+ + H2O <=> Xanthosine 5'-phosphate + NADH + H+ (R01130, EC 1.1.1.205). Catalysed by IMP dehydrogenase: guaB (B6N23_12715).
Step 2: Xanthosine 5'-phosphate => GMP. ATP + Xanthosine 5'-phosphate + Ammonia <=> AMP + Diphosphate + GMP (R01230, EC 6.3.5.2). Catalysed by GMP synthase (glutamine-hydrolysing): B6N23_05890. Alternatively: ATP + Xanthosine 5'-phosphate + L-Glutamine + H2O <=> AMP + Diphosphate + GMP + L-Glutamate (R01231, EC 6.3.5.2). Catalysed by GMP synthase (glutamine-hydrolysing): B6N23_05890.
Step 3: GMP <=> GDP. ATP + GMP <=> ADP + GDP (R00332, EC 2.7.4.8). Catalysed by guanylate kinase: gmk (B6N23_10180).
Step 4: GDP <=> GTP. ATP + GDP <=> ADP + GTP (R00330, EC 2.7.4.6). Catalysed by nucleoside-diphosphate kinase: ndk (B6N23_07300).

[Adenine ribonucleotide degradation, AMP => Urate (module M00958, complete in this genome)]
Step 1: AMP => IMP. Reaction R00181.
Step 2: IMP => Inosine. IMP + H2O <=> Inosine + Orthophosphate (R01126, EC 3.1.3.5, 3.1.3.-). Catalysed by 5'/3'-nucleotidase: surE (B6N23_14065); GMP/IMP 5'-nucleotidase: yrfG (B6N23_14310).
Step 3: From the substrate of step 1: AMP => Adenosine. AMP + H2O <=> Adenosine + Orthophosphate (R00183, EC 3.1.3.5). Catalysed by 5'/3'-nucleotidase: surE.
Step 4: Adenosine => Inosine. Adenosine + H2O <=> Inosine + Ammonia (R01560, EC 3.5.4.4). Catalysed by purine-nucleoside/S-methyl-5'-thioadenosine phosphorylase / adenosine deaminase: pgeF (B6N23_07860).
Step 5: Inosine <=> Hypoxanthine. Inosine + Orthophosphate <=> Hypoxanthine + alpha-D-Ribose 1-phosphate (R01863, EC 2.4.2.1). Catalysed by purine-nucleoside/S-methyl-5'-thioadenosine phosphorylase / adenosine deaminase: pgeF.
Step 6: Hypoxanthine => Xanthine. Hypoxanthine + NAD+ + H2O <=> Xanthine + NADH + H+ (R01768, EC 1.17.1.4). Catalysed by xanthine dehydrogenase small subunit: xdhA (B6N23_01620); xanthine dehydrogenase large subunit: xdhB (B6N23_01625).
Step 7: Xanthine => Urate. Xanthine + NAD+ + H2O <=> Urate + NADH + H+ (R02103, EC 1.17.1.4). Catalysed by xanthine dehydrogenase small subunit: xdhA; xanthine dehydrogenase large subunit: xdhB.

[Pyrimidine deoxyribonucleotide biosynthesis, UDP => dTTP (module M00938, complete in this genome)]
Step 1: UDP <=> dUDP. Reaction R02018.
Step 2: dUDP <=> dUTP. ATP + dUDP <=> ADP + dUTP (R02331, EC 2.7.4.6). Catalysed by nucleoside-diphosphate kinase: ndk.
Step 3: dUTP => dUMP. dUTP + H2O <=> dUMP + Diphosphate (R02100, EC 3.6.1.23). Catalysed by dUTP diphosphatase: dut (B6N23_12090).
Step 4: dUMP => dTMP. Reaction R02101 or R06613.
Step 5: dTMP => dTDP. ATP + dTMP <=> ADP + dTDP (R02094, EC 2.7.4.9). Catalysed by dTMP kinase: tmk (B6N23_03730).
Step 6: dTDP <=> dTTP. ATP + dTDP <=> ADP + dTTP (R02093, EC 2.7.4.6). Catalysed by nucleoside-diphosphate kinase: ndk.

[Adenine ribonucleotide biosynthesis, IMP => ADP,ATP (module M00049, complete in this genome)]
Step 1: IMP => N6-(1,2-Dicarboxyethyl)-AMP. Reaction R01135.
Step 2: N6-(1,2-Dicarboxyethyl)-AMP => AMP. N6-(1,2-Dicarboxyethyl)-AMP <=> Fumarate + AMP (R01083, EC 4.3.2.2). Catalysed by adenylosuccinate lyase: purB (B6N23_04945).
Step 3: AMP <=> ADP. ATP + AMP <=> 2 ADP (R00127, EC 2.7.4.3). Catalysed by adenylate kinase: adk (B6N23_06940).
Step 4: ADP <=> ATP. ATP + NDP <=> ADP + Nucleoside triphosphate (R00331, EC 2.7.4.6). Catalysed by nucleoside-diphosphate kinase: ndk.

[Guanine ribonucleotide degradation, GMP => Urate (module M00959, complete in this genome)]
Step 1: GMP => Guanosine. GMP + H2O <=> Guanosine + Orthophosphate (R01227, EC 3.1.3.5, 3.1.3.-). Catalysed by 5'/3'-nucleotidase: surE; GMP/IMP 5'-nucleotidase: yrfG.
Step 2: Guanosine <=> Guanine. Guanosine + Orthophosphate <=> Guanine + alpha-D-Ribose 1-phosphate (R02147, EC 2.4.2.1). Catalysed by purine-nucleoside/S-methyl-5'-thioadenosine phosphorylase / adenosine deaminase: pgeF.
Step 3: Guanine => Xanthine. Guanine + H2O <=> Xanthine + Ammonia (R01676, EC 3.5.4.3). Catalysed by guanine deaminase: guaD (B6N23_01635).
Step 4: Xanthine => Urate. Reaction R02103 (xdhA, xdhB), as in step 7 of module M00958.

[Deoxyribonucleotide biosynthesis, ADP/GDP/CDP/UDP => dATP/dGTP/dCTP/dUTP (module M00053, partly present)]
Step 1: ADP => dADP. Reaction R02017.
Step 2: dADP <=> dATP. ATP + dADP <=> ADP + dATP (R01137, EC 2.7.4.6). Catalysed by nucleoside-diphosphate kinase: ndk.
Step 3: New starting compound: GDP => dGDP. Reaction R02019.
Step 4: dGDP <=> dGTP. ATP + dGDP <=> ADP + dGTP (R01857, EC 2.7.4.6). Catalysed by nucleoside-diphosphate kinase: ndk.
Step 5: New starting compound: CDP => dCDP. Reaction R02024.
Step 6: dCDP <=> dCTP. ATP + dCDP <=> ADP + dCTP (R02326, EC 2.7.4.6). Catalysed by nucleoside-diphosphate kinase: ndk.
Step 7: New starting compound: UDP <=> dUDP. Reaction R02018.
Step 8: dUDP <=> dUTP. Reaction R02331 (ndk), as in step 2 of module M00938.

[Pyrimidine ribonucleotide biosynthesis, UMP => UDP/UTP,CDP/CTP (module M00052, partly present)]
Step 1: UMP <=> UDP. ATP + UMP <=> ADP + UDP (R00158, EC 2.7.4.22). Catalysed by uridylate kinase: pyrH (B6N23_12210).
Step 2: UDP <=> UTP. ATP + UDP <=> ADP + UTP (R00156, EC 2.7.4.6). Catalysed by nucleoside-diphosphate kinase: ndk.
Step 3: UTP => CTP. Reaction R00571 or R00573.
Step 4: CTP <=> CDP. ATP + CDP <=> ADP + CTP (R00570, EC 2.7.4.6). Catalysed by nucleoside-diphosphate kinase: ndk.

[Further reactions]
- AMP => Adenine. AMP + H2O <=> Adenine + D-Ribose 5-phosphate (R00182, EC 3.2.2.4). Catalysed by pyrimidine/purine-5'-nucleotide nucleosidase: ppnN (B6N23_01090).
- Adenine => Hypoxanthine. Adenine + H2O <=> Hypoxanthine + Ammonia (R01244, EC 3.5.4.2). Catalysed by adenine deaminase: B6N23_01665.
- dGMP => Deoxyguanosine. dGMP + H2O <=> Deoxyguanosine + Orthophosphate (R01968, EC 3.1.3.5). Catalysed by 5'/3'-nucleotidase: surE.
- Guanine => GMP. GMP + Diphosphate <=> Guanine + 5-Phospho-alpha-D-ribose 1-diphosphate (R01229, EC 2.4.2.22). Catalysed by xanthine phosphoribosyltransferase: gpt (B6N23_03900).
- dGMP <=> dGDP. ATP + dGMP <=> ADP + dGDP (R02090, EC 2.7.4.8). Catalysed by guanylate kinase: gmk.
- CMP => Cytosine. CMP + H2O <=> Cytosine + D-Ribose 5-phosphate (R00510, EC 3.2.2.10). Catalysed by pyrimidine/purine-5'-nucleotide nucleosidase: ppnN.
- Cytosine => Uracil. Cytosine + H2O <=> Uracil + Ammonia (R00974, EC 3.5.4.1). Catalysed by cytosine/creatinine deaminase: codA (B6N23_10815).
- Uracil => UMP. UMP + Diphosphate <=> Uracil + 5-Phospho-alpha-D-ribose 1-diphosphate (R00966, EC 2.4.2.9). Catalysed by uracil phosphoribosyltransferase: upp (B6N23_03890).
- UMP => Uridine. UMP + H2O <=> Uridine + Orthophosphate (R00963, EC 3.1.3.5). Catalysed by 5'/3'-nucleotidase: surE.
- UMP => Uracil. UMP + H2O <=> Uracil + D-Ribose 5-phosphate (R12955, EC 3.2.2.10). Catalysed by pyrimidine/purine-5'-nucleotide nucleosidase: ppnN.
- CMP => Cytidine. CMP + H2O <=> Cytidine + Orthophosphate (R00511, EC 3.1.3.5). Catalysed by 5'/3'-nucleotidase: surE.
- CMP <=> CDP. ATP + CMP <=> ADP + CDP (R00512, EC 2.7.4.25). Catalysed by CMP/dCMP kinase: cmk (B6N23_01830).
- dUMP => dUDP. ATP + dUMP <=> ADP + dUDP (R02098, EC 2.7.4.9). Catalysed by dTMP kinase: tmk.
- dUMP => Deoxyuridine. dUMP + H2O <=> Deoxyuridine + Orthophosphate (R02102, EC 3.1.3.5). Catalysed by 5'/3'-nucleotidase: surE.
- dCMP => Deoxycytidine. dCMP + H2O <=> Deoxycytidine + Orthophosphate (R01664, EC 3.1.3.5). Catalysed by 5'/3'-nucleotidase: surE.
- dCMP <=> dCDP. ATP + dCMP <=> ADP + dCDP (R01665, EC 2.7.4.25). Catalysed by CMP/dCMP kinase: cmk.
- dCTP => dUTP. dCTP + H2O <=> dUTP + Ammonia (R02325, EC 3.5.4.13). Catalysed by dCTP deaminase: dcd (B6N23_04070).
- dTMP => Thymidine. dTMP + H2O <=> Thymidine + Orthophosphate (R01569, EC 3.1.3.5). Catalysed by 5'/3'-nucleotidase: surE.
- dTMP => Thymine. dTMP + H2O <=> Thymine + 2-Deoxy-D-ribose 1-phosphate (R12956, EC 3.2.2.10). Catalysed by pyrimidine/purine-5'-nucleotide nucleosidase: ppnN.
- dTTP => dTMP. dTTP + H2O <=> dTMP + Diphosphate (R11323, EC 3.6.1.9). Catalysed by nucleoside triphosphate diphosphatase: mazG (B6N23_03465).
- Adenosine <=> Adenine. Adenosine + Orthophosphate <=> Adenine + alpha-D-Ribose 1-phosphate (R01561, EC 2.4.2.1). Catalysed by purine-nucleoside/S-methyl-5'-thioadenosine phosphorylase / adenosine deaminase: pgeF.
- Xanthine => Xanthosine 5'-phosphate. Xanthosine 5'-phosphate + Diphosphate <=> Xanthine + 5-Phospho-alpha-D-ribose 1-diphosphate (R02142, EC 2.4.2.22). Catalysed by xanthine phosphoribosyltransferase: gpt.
- Xanthosine 5'-phosphate => Xanthosine. Xanthosine 5'-phosphate + H2O <=> Xanthosine + Orthophosphate (R02719, EC 3.1.3.5). Catalysed by 5'/3'-nucleotidase: surE.
- ATP => AMP. ATP + H2O <=> AMP + Diphosphate (R00087, EC 3.6.1.9). Catalysed by nucleoside triphosphate diphosphatase: mazG.
- GTP => GMP. GTP + H2O <=> GMP + Diphosphate (R00426, EC 3.6.1.9). Catalysed by nucleoside triphosphate diphosphatase: mazG.
- UTP => UMP. UTP + H2O <=> UMP + Diphosphate (R00662, EC 3.6.1.9). Catalysed by nucleoside triphosphate diphosphatase: mazG.
- CTP => CMP. CTP + H2O <=> CMP + Diphosphate (R00515, EC 3.6.1.9). Catalysed by nucleoside triphosphate diphosphatase: mazG.
- XTP => Xanthosine 5'-phosphate. XTP + H2O <=> Xanthosine 5'-phosphate + Diphosphate (R02720, EC 3.6.1.66). Catalysed by XTP/dITP diphosphohydrolase: rdgB (B6N23_09885).
- dIDP <=> dITP. ATP + dIDP <=> ADP + dITP (R03530, EC 2.7.4.6). Catalysed by nucleoside-diphosphate kinase: ndk.
- dITP => 2'-Deoxyinosine 5'-phosphate. dITP + H2O <=> 2'-Deoxyinosine 5'-phosphate + Diphosphate (R03531, EC 3.6.1.66). Catalysed by XTP/dITP diphosphohydrolase: rdgB.
- 2'-Deoxyinosine 5'-phosphate => Deoxyinosine. 2'-Deoxyinosine 5'-phosphate + H2O <=> Deoxyinosine + Orthophosphate (R12958, EC 3.1.3.5). Catalysed by 5'/3'-nucleotidase: surE.
- IDP <=> ITP. ATP + IDP <=> ADP + ITP (R00722, EC 2.7.4.6). Catalysed by nucleoside-diphosphate kinase: ndk.
- dAMP <=> dADP. ATP + dAMP <=> ADP + dADP (R01547, EC 2.7.4.3). Catalysed by adenylate kinase: adk.
- dAMP => Deoxyadenosine. dAMP + H2O <=> Deoxyadenosine + Orthophosphate (R02088, EC 3.1.3.5). Catalysed by 5'/3'-nucleotidase: surE.

[Modules complete in this genome]
- Adenine ribonucleotide biosynthesis, IMP => ADP,ATP (M00049)
- Guanine ribonucleotide biosynthesis, IMP => GDP,GTP (M00050)
- Pyrimidine deoxyribonucleotide biosynthesis, UDP => dTTP (M00938)
- Guanine ribonucleotide degradation, GMP => Urate (M00959)
- Adenine ribonucleotide degradation, AMP => Urate (M00958)
